E. coli MG1655 (complicatedZ/CGP): Histidine metabolism
Organism: an organism or community that the file does not name
10 reactions and 8 genes.
The model file names no subsystems; reactions are grouped by the subsystem or pathway that their identifiers have in BiGG, VMH, KEGG or MetaCyc, so a group may be only a fragment of its pathway.

- 2-Oxoglutarate + L-histidinol-phosphate <-> L-Glutamate + imidazole acetol-phosphate in the cytosol. 5-Amino-2-oxopentanoate:2-oxoglutarate aminotransferase (EC 2.6.1.9), encoded by JFOAJCFA_02130.
- ATP + PRPP -> PPi + H+ + Phosphoribosyl-ATP in the cytosol. 1-(5-phospho-D-ribosyl)-ATP:diphosphate phospho-alpha-D-ribosyl-transferase (EC 2.4.2.17), encoded by JFOAJCFA_02128.
- H2O + Phosphoribosyl-ATP -> PPi + 2 H+ + Phosphoribosyl-AMP in the cytosol. Phosphoribosyl-ATP pyrophosphohydrolase (EC 3.6.1.31), encoded by JFOAJCFA_02135.
- H2O + Phosphoribosyl-AMP <-> phosphoribosylformiminoaicar-phosphate in the cytosol. 1-(5-phospho-D-ribosyl)-AMP 1,6-hydrolase (EC 3.5.4.19), encoded by JFOAJCFA_02135.
- H+ + phosphoribosylformiminoaicar-phosphate <-> phosphoribulosylformimino-AICAR-phosphate in the cytosol. N-(5'-Phospho-D-ribosylformimino)-5-amino-1- (5''-phospho-D-ribosyl)-4-imidazolecarboxamide ketol-isomerase (EC 5.3.1.16), encoded by JFOAJCFA_02133.
- L-Glutamine + phosphoribulosylformimino-AICAR-phosphate -> L-Glutamate + 2 H+ + D-erythro-imidazol-glycerol-phosphate + AICAR in the cytosol. Imidazole-glycerol-3-phosphate synthase (EC 2.4.2.-, 4.1.3.-, 4.3.2.10), encoded by JFOAJCFA_02132 or JFOAJCFA_02134.
- D-erythro-imidazol-glycerol-phosphate -> H2O + imidazole acetol-phosphate in the cytosol. D-erythro-1-(Imidazol-4-yl)glycerol 3-phosphate hydro-lyase (EC 4.2.1.19), encoded by JFOAJCFA_02131.
- H2O + L-histidinol-phosphate -> Phosphate + L-Histidinol in the cytosol. L-Histidinol-phosphate phosphohydrolase (EC 3.1.3.15), encoded by JFOAJCFA_02131.
- NAD + L-Histidinol <-> NADH + H+ + L-Histidinal in the cytosol. L-Histidinol:NAD+ oxidoreductase (EC 1.1.1.23), encoded by JFOAJCFA_02129.
- H2O + NAD + L-Histidinal -> NADH + 2 H+ + L-Histidine in the cytosol. L-Histidinal:NAD+ oxidoreductase (EC 1.1.1.23), encoded by JFOAJCFA_02129.